AGORA2 Agrobacterium tumefaciens CCNWGS0286: Citric acid cycle
Organism: Agrobacterium tumefaciens CCNWGS0286
26 reactions and 28 genes.

1. succinate dehyrdogenase (SUCD4), EC 1.3.99.1
   FADH2 + Ubiquinone-8 <=> FAD + Ubiquinol-8  (cytosol)
   Genes: (ATCR1_RS09615 and (ATCR1_RS07495 or ATCR1_RS09620 or ATCR1_RS08020)) or ATCR1_RS09630 or ATCR1_RS09625

2. 3-Carboxy-1-hydroxypropyl-ThPP:lipoamide (3CARLPDH), EC 1.2.4.2
   3-Carboxy-1-hydroxypropyl-ThPP + lipoamide <=> S-Succinyldihydrolipoamide + Thiamine diphosphate  (cytosol)
   Genes: 1082932.3.1943_13.peg or 1082932.3.1946_12.peg or 1082932.3.1947_11.peg

3. 2-oxoglutarate dehydrogenase (r0163c), EC 1.2.4.2
   2-Oxoglutarate + H+ + Thiamine diphosphate => 3-Carboxy-1-hydroxypropyl-ThPP + CO2  (cytosol)
   Genes: 1082932.3.1943_13.peg or 1082932.3.1946_12.peg or 1082932.3.1947_11.peg

4. Aconitase (ACONT), EC 4.2.1.3
   Citrate <=> Isocitrate  (cytosol)

5. aconitase (half-reaction B, Isocitrate hydro-lyase) (ACONTb), EC 4.2.1.3
   cis-Aconitate + H2O <=> Isocitrate  (cytosol)
   Genes: ATCR1_RS12185 or (unknown gene and ATCR1_RS09830)

6. isocitrate dehydrogenase NAD irreversible (ICDHxi)
   Isocitrate + NAD+ => 2-Oxoglutarate + CO2 + NADH  (cytosol)

7. Isocitrate Dehydrogenase (NADP) (ICDHy), EC 1.1.1.42
   Isocitrate + NADP+ => 2-Oxoglutarate + CO2 + NADPH  (cytosol)
   Genes: 1082932.3.3593_7.peg

8. Isocitrate lyase (ICL), EC 4.1.3.1
   Isocitrate => glyoxylate + Succinate  (cytosol)
   Genes: 1082932.3.757_41.peg

9. succinate dehydrogenase (SUCD1), EC 1.3.5.2
   FAD + Succinate <=> FADH2 + Fumarate  (cytosol)

10. fumarate reductase (FRD2), EC 1.3.99.1
   Fumarate + Menaquinol 8 => Menaquinone 8 + Succinate  (cytosol)
   Genes: 1082932.3.1953_23.peg or 1082932.3.1954_22.peg

11. Malate dehydrogenase (menaquinone 8 as acceptor) (MDH3), EC 1.1.5.4
   L-malate + Menaquinone 8 => Menaquinol 8 + Oxaloacetate  (cytosol)
   Genes: 1082932.3.4219_40.peg

12. citrate synthase (CS), EC 2.3.3.1, 2.3.3.16, 2.3.3.3
   Acetyl-CoA + H2O + Oxaloacetate => Citrate + CoA + H+  (cytosol)

13. aconitase (half-reaction A, Citrate hydro-lyase) (ACONTa), EC 4.2.1.3
   Citrate <=> cis-Aconitate + H2O  (cytosol)
   Genes: ATCR1_RS12185 or (unknown gene and ATCR1_RS09830)

14. Oxaloacetate synthase, reversible (OAASr), EC 2.3.3.1, 2.3.3.3, 4.1.3.7
   Citrate + CoA + H+ <=> Acetyl-CoA + H2O + Oxaloacetate  (cytosol)
   Genes: 1082932.3.356.peg

15. Malate Dehydrogenase (MDH), EC 1.1.1.299, 1.1.1.37
   L-malate + NAD+ <=> H+ + NADH + Oxaloacetate  (cytosol)
   Genes: 1082932.3.1950_38.peg

16. phosphoenolpyruvate carboxykinase (PPCK), EC 4.1.1.49
   ATP + Oxaloacetate => ADP + CO2 + Phosphoenolpyruvate  (cytosol)
   Genes: 1082932.3.2188_20.peg

17. succinate dehydrogenase (irreversible) (menaquinone8) (SUCDimq)
   Menaquinone 8 + Succinate => Fumarate + Menaquinol 8  (cytosol)
   Genes: 1082932.3.1519_27.peg or 1082932.3.1627_27.peg or 1082932.3.1955_33.peg or 1082932.3.1956_29.peg

18. fumarate reductase (FRD3), EC 1.3.99.1
   2-Demethylmenaquinol 8 + Fumarate => 2-Demethylmenaquinone 8 + Succinate  (cytosol)
   Genes: 1082932.3.1953_23.peg or 1082932.3.1954_22.peg

19. succinate dehydrogenase (irreversible) (SUCDi), EC 1.3.5.2
   Ubiquinone-8 + Succinate => Fumarate + Ubiquinol-8  (cytosol)
   Genes: 1082932.3.1519_27.peg or 1082932.3.1627_27.peg or 1082932.3.1955_33.peg or 1082932.3.1956_29.peg

20. fumarate reductase (FRD7), EC 1.3.99.1
   Fumarate + Ubiquinol-8 => Ubiquinone-8 + Succinate  (cytosol)

21. succinyl-CoA synthetase (ADP-forming) (SUCOAS), EC 6.2.1.5
   ATP + CoA + Succinate <=> ADP + phosphate + Succinyl-CoA  (cytosol)
   Genes: 1082932.3.1948_20.peg or 1082932.3.1949_21.peg

22. succinyl-CoA:enzyme N6-(dihydrolipoyl)lysine S-succinyltransferase, irreversible (r0556ci)
   dihydrolipoamide + Succinyl-CoA => S-Succinyldihydrolipoamide + CoA  (cytosol)
   Genes: 1082932.3.1943_13.peg or 1082932.3.1946_12.peg or 1082932.3.1947_11.peg

23. Fumarase (FUM), EC 4.2.1.2
   Fumarate + H2O <=> L-malate  (cytosol)
   Genes: 1082932.3.540_36.peg

24. (S)-Malate:FAD oxidoreductase, irreversible (MALFADOi)
   FAD + L-malate => FADH2 + Oxaloacetate  (cytosol)
   Genes: ATCR1_RS20760

25. Malate dehydrogenase (ubiquinone 8 as acceptor) (MDH2), EC 1.1.5.4
   L-malate + Ubiquinone-8 => Oxaloacetate + Ubiquinol-8  (cytosol)
   Genes: 1082932.3.4219_40.peg

26. malic enzyme (NAD) (ME1), EC 1.1.1.38
   L-malate + NAD+ => CO2 + NADH + Pyruvate  (cytosol)
   Genes: ATCR1_RS02785